One subsystem of Published model iRC1080, a genome-scale metabolic model of an organism that the file does not name: 4 reactions and 1 gene.
The model file names no subsystems; reactions are grouped by the subsystem or pathway that their identifiers have in BiGG, VMH, KEGG or MetaCyc, so a group may be only a fragment of its pathway.

1. 2-Dehydropantoate transport, nucleus
   2-Dehydropantoate [cytosol] <=> 2-Dehydropantoate [nucleus]

2. adenosine 5'-phosphosulfate transport, nucleus
   Adenosine 5'-phosphosulfate [cytosol] <=> Adenosine 5'-phosphosulfate [nucleus]

3. sulfate transport, nucleus
   Sulfate [cytosol] <=> Sulfate [nucleus]

4. UDP-glucose ABC transporter, nuclear
   ATP [cytosol] + H2O [cytosol] + UDP-glucose [cytosol] => ADP [cytosol] + H+ [cytosol] + Phosphate [cytosol] + UDP-glucose [nucleus]
   Genes: CRv4_Au5.s16.g6512.t1

Subsystem: Transport, nucleus